Pathway: Starch and sucrose metabolism - Bacillus sp. 275
KEGG pathway bazs00500
Organism: Bacillus sp. 275 (Prokaryotes > Bacteria > Bacilli > Bacillus)
Projected from a reference pathway through KEGG orthologs, so not all of it need apply to this organism.
Class: Metabolism > Carbohydrate metabolism

Reactions:
- D-Glucose 1-phosphate => UDP-glucose. UTP + D-Glucose 1-phosphate <=> Diphosphate + UDP-glucose (R00289, EC 2.7.7.9). Catalysed by UTP--glucose-1-phosphate uridylyltransferase: BZ167_00070, BZ167_12400.
- D-Glucose 1-phosphate <=> D-Glucose 6-phosphate (R08639, EC 5.4.2.2). Catalysed by phosphoglucomutase: BZ167_04840.
- D-Glucose 1-phosphate => CDP-glucose. CTP + D-Glucose 1-phosphate <=> Diphosphate + CDP-glucose (R00956, EC 2.7.7.33). Catalysed by glucose-1-phosphate cytidylyltransferase: BZ167_05905.
- D-Glucose => D-Glucose 6-phosphate. ATP + D-Glucose <=> ADP + D-Glucose 6-phosphate (R00299, EC 2.7.1.2). Catalysed by glucokinase: BZ167_17510.
- D-Glucose 6-phosphate <=> D-Fructose 6-phosphate (R00771, EC 5.3.1.9). Catalysed by glucose-6-phosphate isomerase: BZ167_14710.
- alpha,alpha'-Trehalose 6-phosphate => D-Glucose + D-Glucose 6-phosphate. H2O + alpha,alpha'-Trehalose 6-phosphate <=> D-Glucose + D-Glucose 6-phosphate (R00837, EC 3.2.1.122, 3.2.1.93). Catalysed by trehalose-6-phosphate hydrolase: BZ167_05690; maltose-6'-phosphate glucosidase: BZ167_05505.
- alpha,alpha-Trehalose => alpha,alpha'-Trehalose 6-phosphate. alpha,alpha-Trehalose + Protein N(pi)-phospho-L-histidine <=> alpha,alpha'-Trehalose 6-phosphate + Protein histidine (R02780, EC 2.7.1.201). Catalysed by sugar PTS system EIIA component: BZ167_18930; trehalose PTS system EIIBC or EIIBCA component: BZ167_05695.
- Cellobiose => 6-Phospho-beta-D-glucosyl-(1,4)-D-glucose. Protein N(pi)-phospho-L-histidine + Cellobiose <=> Protein histidine + 6-Phospho-beta-D-glucosyl-(1,4)-D-glucose (R11172, EC 2.7.1.205). Catalysed by cellobiose PTS system EIIA component: BZ167_10890, BZ167_10950; cellobiose PTS system EIIB component: BZ167_10895, BZ167_10940; cellobiose PTS system EIIC component: BZ167_10885, BZ167_10945, BZ167_11020.
- 6-Phospho-beta-D-glucosyl-(1,4)-D-glucose => D-Glucose 6-phosphate + D-Glucose. 6-Phospho-beta-D-glucosyl-(1,4)-D-glucose + H2O <=> D-Glucose + D-Glucose 6-phosphate (R00839, EC 3.2.1.86). Catalysed by 6-phospho-beta-glucosidase: BZ167_10955; 6-phospho-beta-glucosidase: BZ167_07920, BZ167_10630, BZ167_10880, BZ167_19345.
- Cellulose => Cellodextrin. Cellulose + H2O <=> Cellulose + Cellodextrin (R11307, EC 3.2.1.4). Catalysed by endoglucanase: BZ167_00180.
- Cellodextrin <=> Cellobiose (R11308, EC 3.2.1.4). Catalysed by endoglucanase: BZ167_00180.
- Starch <=> Dextrin + Maltose (R02112, EC 3.2.1.1). Catalysed by alpha-amylase: BZ167_08085.
- Maltose => D-Glucose. Maltose + H2O <=> 2 D-Glucose (R00028, EC 3.2.1.20). Catalysed by alpha-glucosidase: BZ167_14750.
- Maltose => Maltose 6'-phosphate. Protein N(pi)-phospho-L-histidine + Maltose <=> Protein histidine + Maltose 6'-phosphate (R04111, EC 2.7.1.208). Catalysed by alpha-glucoside PTS system EIICB component: BZ167_05495; sugar PTS system EIIA component: BZ167_18930.
- Maltose 6'-phosphate => D-Glucose + D-Glucose 6-phosphate. H2O + Maltose 6'-phosphate <=> D-Glucose + D-Glucose 6-phosphate (R00838, EC 3.2.1.122). Catalysed by maltose-6'-phosphate glucosidase: BZ167_05505.
- Dextrin => D-Glucose. Dextrin + H2O <=> D-Glucose + Dextrin (R01791, EC 3.2.1.10). Catalysed by oligo-1,6-glucosidase: BZ167_08175.
- Maltodextrin => Maltose. Maltodextrin + H2O <=> Maltose (R11262, EC 3.2.1.1). Catalysed by alpha-amylase: BZ167_08085.
- Sucrose => D-Glucose + D-Fructose. Sucrose + H2O <=> D-Fructose + D-Glucose (R00801, EC 3.2.1.10, 3.2.1.20, 3.2.1.26). Catalysed by oligo-1,6-glucosidase: BZ167_08175; alpha-glucosidase: BZ167_14750; beta-fructofuranosidase: BZ167_11195, BZ167_12930.
- D-Fructose => D-Fructose 6-phosphate. ATP + D-Fructose <=> ADP + D-Fructose 6-phosphate (R00760, EC 2.7.1.4). Catalysed by fructokinase: BZ167_06335, BZ167_10875.
- Sucrose => Sucrose 6-phosphate. Sucrose + Protein N(pi)-phospho-L-histidine <=> Sucrose 6-phosphate + Protein histidine (R00811, EC 2.7.1.211). Catalysed by sucrose PTS system EIIBCA or EIIBC component: BZ167_08670, BZ167_11190.
- Sucrose 6-phosphate => D-Fructose + D-Glucose 6-phosphate. Sucrose 6-phosphate + H2O <=> D-Fructose + D-Glucose 6-phosphate (R03921, EC 3.2.1.26). Catalysed by beta-fructofuranosidase: BZ167_11195, BZ167_12930.
- Isomaltose => D-Glucose. Isomaltose + H2O <=> alpha-D-Glucose + D-Glucose (R01718, EC 3.2.1.10). Catalysed by oligo-1,6-glucosidase: BZ167_08175.
- Sucrose => Levan + D-Glucose. D-Glucose + Levan <=> Sucrose + Levan (R05140, EC 2.4.1.10). Catalysed by levansucrase: BZ167_09980.
- Levan <=> Levanbiose (R11311, EC 3.2.1.65). Catalysed by levanase: BZ167_09975.
